One subsystem of BiGGr 562_5742, a genome-scale metabolic model of Escherichia coli (genome 562.5742): 5 reactions and 7 genes.
The model file names no subsystems; reactions are grouped by the subsystem or pathway that their identifiers have in BiGG, VMH, KEGG or MetaCyc, so a group may be only a fragment of its pathway.

1. riboflavin synthase
   5-amino-6-(D-ribitylamino)uracil + (2S)-2-hydroxy-3-oxobutyl phosphate(2-) -> 6,7-dimethyl-8-(1-D-ribityl)lumazine + 2 water + hydrogenphosphate  (cytosol)
   Genes: MNFGAFFD_01131

2. pyridoxal kinase
   ATP(4-) + pyridoxal -> ADP(3-) + hydron + pyridoxal 5'-phosphate(2-)  (cytosol)
   Genes: MNFGAFFD_03276 or MNFGAFFD_02379

3. superoxide dismutase
   2 hydron + 2 superoxide -> hydrogen peroxide + dioxygen  (cytosol)
   Genes: MNFGAFFD_00234 or MNFGAFFD_02399

4. hydroxyethylthiazole kinase
   5-(2-hydroxyethyl)-4-methylthiazole + ATP(4-) -> 4-methyl-5-(2-phosphonatooxyethyl)thiazole(2-) + ADP(3-) + hydron  (cytosol)
   Genes: MNFGAFFD_02864

5. phosphopantothenate-cysteine ligase
   (R)-4'-phosphonatopantothenate(3-) + CTP(4-) + L-cysteine zwitterion -> N-[(R)-4-phosphonatopantothenoyl]-L-cysteinate(3-) + cytidine 5'-monophosphate(2-) + hydron + diphosphate(3-)  (cytosol)
   Genes: MNFGAFFD_04585

Subsystem: Cofactor and Prosthetic Group Metabolism